Transport in Prochlorococcus marinus subsp. pastoris str. CCMP1986
Subsystem of Model Exported from COBRA Toolbox (wosnat/Prochlorococcus_Model), a genome-scale metabolic model of Prochlorococcus marinus subsp. pastoris str. CCMP1986. It holds 64 reactions and 50 genes.

- Glycolate [cytoplasm] <=> Glycolate [extracellular]. Glycolate Transport, no gene assigned.
- 3-Phospho-D-glycerate [unknownCompartment2] => 3-Phospho-D-glycerate [cytoplasm]. 3_Phospho_D_glycerate Transport carboxysome, no gene assigned.
- Ammonia [cytoplasm] <=> Ammonia [extracellular]. Ammonia Transport, encoded by COBRAProtein106.
- Biomass [cytoplasm] <=> Biomass [extracellular]. Biomass transport, no gene assigned.
- Cadaverine [cytoplasm] <=> Cadaverine [extracellular]. Cadaverine Release, no gene assigned.
- Cadmium [cytoplasm] <=> Cadmium [extracellular]. Cadmium diffusion, no gene assigned.
- Ca2+ [cytoplasm] <=> Ca2+ [extracellular]. Sodium/Calcium ion channel, encoded by COBRAProtein218.
- Cl- [cytoplasm] <=> Cl- [extracellular]. chloride ion channel, encoded by COBRAProtein562.
- CO2 [cytoplasm] <=> CO2 [extracellular]. CO2 Transport cytoplasm, no gene assigned.
- CO2 [unknownCompartment2] => CO2 [cytoplasm]. CO2 Transport carboxysome, no gene assigned.
- H2O [cytoplasm] + ATP [cytoplasm] + Cobalt ion [extracellular] <=> ADP [cytoplasm] + Orthophosphate [cytoplasm] + Cobalt ion [cytoplasm]. Cobalt ABC Transporter, encoded by COBRAProtein153.
- H2O [cytoplasm] + ATP [cytoplasm] + Copper [extracellular] <=> ADP [cytoplasm] + Orthophosphate [cytoplasm] + Copper [cytoplasm]. Copper ABC Transporter, encoded by COBRAProtein41.
- CO [cytoplasm] <=> CO [extracellular]. CO Transport, no gene assigned.
- H2O [cytoplasm] + ATP [cytoplasm] + Cyanate [extracellular] <=> ADP [cytoplasm] + Orthophosphate [cytoplasm] + Cyanate [cytoplasm]. Cyanate ABC Transporter, encoded by COBRAProtein147 and COBRAProtein148 and COBRAProtein149.
- D-Glucose [cytoplasm] <=> D-Glucose [extracellular]. D-Glucose Transporter, encoded by COBRAProtein447.
- D-Ribulose 1_5-bisphosphate [cytoplasm] => D-Ribulose 1_5-bisphosphate [unknownCompartment2]. D_Ribulose_1_5_bisphosphate Transport carboxysome, no gene assigned.
- Orthophosphate [cytoplasm] <=> Orthophosphate [extracellular]. fake diffusion, encoded by COBRAProtein257 and COBRAProtein258 and COBRAProtein259 and COBRAProtein266 and COBRAProtein269 and COBRAProtein270 and COBRAProtein271.
- Glycogen [extracellular] <=> Glycogen [cytoplasm]. Used for simulation of dark growth, no gene assigned.
- H2O [cytoplasm] <=> H2O [extracellular]. H2O Transport, no gene assigned.
- H2O [cytoplasm] <=> H2O [unknownCompartment2]. H2O Transport carboxysome, no gene assigned.
- Hydrogen sulfide [cytoplasm] <=> Hydrogen sulfide [extracellular]. Hydrogen sulfide Transport, no gene assigned.
- HCO3- [cytoplasm] <=> HCO3- [unknownCompartment2]. Bicarbonate Transport Carboxysome, encoded by COBRAProtein84.
- HCO3- [cytoplasm] <=> HCO3- [extracellular]. Bicarbonate Transport, encoded by COBRAProtein84.
- H+ [cytoplasm] <=> H+ [extracellular]. H Transport, no gene assigned.
- H+ [cytoplasm] <=> H+ car [unknownCompartment2]. H Transport carboxysome, no gene assigned.
- H2O [cytoplasm] + ATP [cytoplasm] + Fe2+ [extracellular] <=> ADP [cytoplasm] + Orthophosphate [cytoplasm] + Fe2+ [cytoplasm]. Iron ABC Transporter, encoded by COBRAProtein187 and COBRAProtein298 and COBRAProtein404 and COBRAProtein299.
- Photon [extracellular] => Photon [cytoplasm]. Light Transport (no photodamage cost), no gene assigned.
- 0.02 ATP [cytoplasm] + Photon [extracellular] => 0.02 ADP [cytoplasm] + 0.02 Orthophosphate [cytoplasm] + Photon [cytoplasm]. Light Transport (includes photodamage cost), no gene assigned. Closed in the default model.
- Magnesium cation [cytoplasm] <=> Magnesium cation [extracellular]. Magnesium ion channel, encoded by COBRAProtein532.
- Molybdenum [cytoplasm] <=> Molybdenum [extracellular]. Molybdenum diffusion, no gene assigned.
- Oxygen [cytoplasm] <=> O2 [extracellular]. O2 Transport, no gene assigned.
- K+ [cytoplasm] <=> K+ [extracellular]. Potassium ion channel, encoded by COBRAProtein29 and COBRAProtein265.
- Selenate [cytoplasm] <=> Selenate [extracellular]. Selenate Transport, no gene assigned.
- Na+ [cytoplasm] <=> Na+ [extracellular]. Sodium ion channel, encoded by COBRAProtein218 and COBRAProtein184 and COBRAProtein519 and COBRAProtein28.
- Spermine [cytoplasm] <=> Spermine [extracellular]. Spermine Release, no gene assigned.
- Strontium cation [cytoplasm] <=> Strontium cation [extracellular]. Strontium ion channel, no gene assigned.
- Sulfate [cytoplasm] <=> Sulfate [extracellular]. Sulfate Transport, encoded by COBRAProtein85 and COBRAProtein253.
- Thiosulfate [extracellular] <=> Thiosulfate [cytoplasm]. Thiosulfate Transport, no gene assigned.
- Urea [cytoplasm] <=> Urea [extracellular]. Urea Exchange, encoded by COBRAProtein352 and COBRAProtein353 and COBRAProtein354 and COBRAProtein355 and COBRAProtein356.
- Zn2+ [cytoplasm] <=> Zn2+ [extracellular]. Zinc transporter, encoded by COBRAProtein234 and COBRAProtein235 and COBRAProtein236 and COBRAProtein363 and COBRAProtein364 and COBRAProtein365.
- L-Alanine [cytoplasm] <=> L-Alanine [extracellular]. L_Alanine Transport, no gene assigned.
- L-Arginine [cytoplasm] <=> L-Arginine [extracellular]. L_Arginine Transport, no gene assigned.
- L-Asparagine [cytoplasm] <=> L-Asparagine [extracellular]. L_Asparagine Transport, no gene assigned.
- L-Aspartate [cytoplasm] <=> L-Aspartate [extracellular]. L_Aspartate Transport, no gene assigned.
- L-Cystine [cytoplasm] <=> L-Cystine [extracellular]. L_Cystine Transport, no gene assigned.
- L-Glutamate [cytoplasm] <=> L-Glutamate [extracellular]. L_Glutamate Transport, encoded by COBRAProtein248.
- L-Glutamine [cytoplasm] <=> L-Glutamine [extracellular]. L_Glutamine Transport, no gene assigned.
- Glycine [cytoplasm] <=> Glycine [extracellular]. Glycine Transport, no gene assigned.
- L-Histidine [cytoplasm] <=> L-Histidine [extracellular]. L_Histidine Transport, no gene assigned.
- L-Isoleucine [cytoplasm] <=> L-Isoleucine [extracellular]. L_Isoleucine Transport, no gene assigned.
- L-Leucine [cytoplasm] <=> L-Leucine [extracellular]. L_Leucine Transport, no gene assigned.
- L-Lysine [cytoplasm] <=> L-Lysine [extracellular]. L_Lysine Transport, no gene assigned.
- L-Methionine [cytoplasm] <=> L-Methionine [extracellular]. L_Methionine Transport, no gene assigned.
- L-Phenylalanine [cytoplasm] <=> L-Phenylalanine [extracellular]. L_Phenylalanine Transport, no gene assigned.
- L-Proline [cytoplasm] <=> L-Proline [extracellular]. L_Proline Transport, no gene assigned.
- L-Serine [cytoplasm] <=> L-Serine [extracellular]. L_Serine Transport, no gene assigned.
- L-Threonine [cytoplasm] <=> L-Threonine [extracellular]. L_Threonine Transport, no gene assigned.
- L-Tryptophan [cytoplasm] <=> L-Tryptophan [extracellular]. L_Tryptophan Transport, no gene assigned.
- L-Tyrosine [cytoplasm] <=> L-Tyrosine [extracellular]. L_Tyrosine Transport, no gene assigned.
- L-Valine [cytoplasm] <=> L-Valine [extracellular]. L_Valine Transport, no gene assigned.
- sn-Glycerol 3-phosphate [extracellular] <=> sn-Glycerol 3-phosphate [cytoplasm]. Phospholipid transport, encoded by COBRAProtein117 and COBRAProtein448 and COBRAProtein118.
- Biotin [cytoplasm] <=> Biotin [extracellular]. Biotin transport, encoded by COBRAProtein333 and COBRAProtein153 and COBRAProtein38 and COBRAProtein256.
- Lipid A disaccharide [cytoplasm] <=> Lipid A disaccharide [extracellular]. Lipopolysaccharide transport, encoded by COBRAProtein464 and COBRAProtein279.
- Phosphonate [cytoplasm] <=> Phosphonate [extracellular]. Phosphonate transport, encoded by COBRAProtein257 and COBRAProtein258 and COBRAProtein259 and COBRAProtein268.